# De Novo Triacylglycerol Biosynthesis TG(a-25:0/20:0/a-17:0) (SMP0039011, PW039915)

Organism: Homo sapiens
Category: Metabolic

## Description
A triglyceride (TG, triacylglycerol, TAG, or triacylglyceride) is an ester derived from glycerol and three fatty acids. Triglycerides are the main constituents of body fat in humans and other animals, as well as vegetable fat. They are also present in the blood to enable the bidirectional transference of adipose fat and blood glucose from the liver, and are a major component of human skin oils. (Wikipedia) De novo biosynthesis of triglycerides is also known as the phosphatidic acid pathway, and it is mainly associated with the liver and adipose tissue. All membrane-localized enzymes are coloured dark green in the image. First, dihydroxyacetone phosphate (or glycerone phosphate) from glycolysis is used by the cytosolic enzyme glycerol-3-phosphate dehydrogenase [NAD(+)] to synthesize sn-glycerol 3-phosphate. Second, the mitochondrial outer membrane enzyme glycerol-3-phosphate acyltransferase esterifies an acyl-group to the sn-1 position of sn-glycerol 3-phosphate to form 1-acyl-sn-glycerol 3-phosphate (lysophosphatidic acid or LPA). The next three steps are localized to the endoplasmic reticulum membrane. The enzyme 1-acyl-sn-glycerol-3-phosphate acyltransferase converts LPA into phosphatidic acid (1,2-diacyl-sn-glycerol 3-phosphate) by esterifying an acyl-group to the sn-2 position of the glycerol backbone. Next, magnesium-dependent phosphatidate phosphatase catalyzes the conversion of phosphatidic acid into diacylglycerol. Last, the enzyme diacylglycerol O-acyltransferase synthesizes triacylglycerol from diacylglycerol and a fatty acyl-CoA.

## Proteins
Glycerol-3-phosphate acyltransferase 1, mitochondrial (GPAM, Q9HCL2); Glycerol-3-phosphate dehydrogenase [NAD(+)], cytoplasmic (GPD1, P21695); 1-acyl-sn-glycerol-3-phosphate acyltransferase alpha (AGPAT1, Q99943); Diacylglycerol O-acyltransferase 1 (DGAT1, O75907); Phosphatidate phosphatase LPIN1 (LPIN1, Q14693)

## Metabolites
Anteisoheptadecanoyl-CoA; Anteisopentacosanoyl-CoA; Coenzyme A; DG(a-25:0/20:0/0:0); Dihydroxyacetone phosphate; Eicosanoyl-CoA; Glycerol 3-phosphate; Hydrogen Ion; LPA(a-25:0/0:0); NAD; NADH; PA(a-25:0/20:0); Phosphate; TG(a-25:0/20:0/a-17:0); Water

## Reactions and transport
1. NADH + Dihydroxyacetone phosphate + Hydrogen Ion => NAD + Glycerol 3-phosphate; catalyst: Glycerol-3-phosphate dehydrogenase [NAD(+)], cytoplasmic (GPD1)
2. Anteisopentacosanoyl-CoA + Glycerol 3-phosphate => Coenzyme A + LPA(a-25:0/0:0); catalyst: Glycerol-3-phosphate acyltransferase 1, mitochondrial (GPAM)
3. Eicosanoyl-CoA + LPA(a-25:0/0:0) => Coenzyme A + PA(a-25:0/20:0); catalyst: 1-acyl-sn-glycerol-3-phosphate acyltransferase alpha (AGPAT1)
4. Water + PA(a-25:0/20:0) => DG(a-25:0/20:0/0:0) + Phosphate; catalyst: Phosphatidate phosphatase LPIN1 (LPIN1)
5. Anteisoheptadecanoyl-CoA + DG(a-25:0/20:0/0:0) => Coenzyme A + TG(a-25:0/20:0/a-17:0); catalyst: Diacylglycerol O-acyltransferase 1 (DGAT1)

## Linked pathways
Glycolysis via Dihydroxyacetone phosphate

## References
PMID 18238778, PMID 21873652, PMID 16214399, PMID 8944226, PMID 24549054, PMID 7772607, PMID 14702039, PMID 17974005